Methylacidiphylum fumariolicum Pic - GEMv1.0.2 (cristalzucsd/Methylacidiphilum_fumariolicum): genome-scale metabolic model of an organism or community that the file does not name
File iAS473_isopropanol.xml in the GitHub repository cristalzucsd/Methylacidiphilum_fumariolicum.

The model has 729 reactions, 667 metabolites and 472 genes. Metabolites by compartment: cytosol 568, periplasm 56, extracellular 43.
The model file names no subsystems; reactions are grouped by the subsystem or pathway that their identifiers have in BiGG, VMH, KEGG or MetaCyc, so a group may be only a fragment of its pathway.

Subsystems (reactions, genes):
- Cofactor and Prosthetic Group Biosynthesis: 93, 65
- Cell Envelope Biosynthesis: 55, 20
- Nucleotide Salvage Pathway: 49, 28
- Reactions with no subsystem: 41, 36
- Exchange and demand reactions: 39, 0
- Transport, Outer Membrane Porin: 33, 0
- Transport: 25, 19
- Glycerophospholipid metabolism: 23, 10
- Purine and Pyrimidine Biosynthesis: 21, 23
- Alternate Carbon Metabolism: 21, 14
- Transport, Inner Membrane: 19, 5
- Inorganic Ion Transport and Metabolism: 18, 17
- Arginine and proline metabolism: 17, 18
- Glycolysis / Gluconeogenesis: 16, 16
- Tyrosine, Tryptophan, and Phenylalanine Metabolism: 15, 16
- Lipopolysaccharide Biosynthesis / Recycling: 13, 11
- Valine, leucine, and isoleucine metabolism: 12, 11
- Pentose phosphate pathway: 11, 13
- Histidine metabolism: 10, 9
- Methionine Metabolism: 9, 4
- Oxidative Phosphorylation: 8, 35
- Folate Metabolism: 7, 7
- Pyruvate metabolism: 7, 7
- Threonine and Lysine Metabolism: 7, 7
- Citric Acid Cycle: 6, 8
- Nitrogen metabolism: 6, 9
- Cysteine Metabolism: 6, 8
- Ubiquinone and other terpenoid-quinone biosynthesis: 5, 5
- Anaplerotic Reactions: 5, 6
- Glutamate metabolism: 5, 4
- Amino Acid Metabolism: 5, 5
- Glycine and Serine Metabolism: 5, 3
- Transport, Outer Membrane: 4, 1
- Membrane Lipid Metabolism: 4, 5
- Pyrimidine catabolism: 4, 2
- Cofactor and Prosthetic Group Metabolism: 4, 2
- Purine metabolism: 3, 3
- Amino acid metabolism: Lysine biosynthesis: 3, 3
- Glycine, serine and threonine metabolism: 3, 1
- Terpenoid backbone biosynthesis: 3, 4
- Fatty acid biosynthesis: 3, 2
- Alanine and Aspartate Metabolism: 3, 5
- Vitamins and Cofactor Biosynthesis: 3, 1
- Pyrimidine metabolism: 2, 2
- adenosylcobalamin biosynthesis II (aerobic): 2, 1
- Cofactor biosynthesis: Vitamin B6: 2, 2
- Glycogen and sucrose metabolism: 2, 0
- Inositol phosphate metabolism: 2, 1
- ROS Detoxification: 2, 2
- Aminosugars metabolism: 2, 0
- Methane metabolism: 2, 4
- Cofactor biosynthesis: Thiamine (B1): 2, 1
- Sulfur metabolism: 2, 2
- Murein Recycling: 2, 2
- Energy Metabolism: 2, 10
- Steroid biosynthesis: 2, 1
- TCA cycle: 2, 2
- Transport, periplasmatic: 2, 2
- Peptidoglycan biosynthesis: 2, 2
- Methylglyoxal Metabolism: 2, 2
- Amino acid metabolism: Proline and Arginine metabolism: 2, 2
- Intracellular demand: 2, 0
- Lysine biosynthesis: 1, 1
- tRNA charging: 1, 0
- Central Metabolism: 1, 2
- CoA Biosynthesis: 1, 2
- Energy Production and Conversion: 1, 1
- Glyoxylate Metabolism: 1, 3
- Nucleotides: 1, 2
- Phenylalanine, tyrosine and tryptophan biosynthesis: 1, 1
- Gluconeogenesis: 1, 3
- IMP Biosynthesis: 1, 1
- NAD/NADH phosphorylation and dephosphorylation: 1, 1
- Pyruvate Met: 1, 1
- formaldehyde assimilation I (serine pathway): 1, 0
- Carbon fixation: 1, 2
- Stilbene, coumarine and lignin biosynthesis: 1, 1
- Selenoamino acid metabolism: 1, 1
- Sterol Metabolism: 1, 1
- superpathway of ergosterol biosynthesis I: 1, 1
- Other Amino Acid Metabolism: 1, 1
- NAD Metabolism: 1, 1
- Nucleotide Metabolism: 1, 1
- Styrene degradation: 1, 1
- Pyruvate metabolism/TCA Reactions: 1, 1
- Sesquiterpenoid and triterpenoid biosynthesis: 1, 0
- Fructose and mannose metabolism: 1, 0
- Folate biosynthesis: 1, 1
- Butanoate metabolism: 1, 1
- 1 2 Propanediol Catabolism: 1, 1
- Peptidoglycan Metabolism: 1, 1
- Amino acid metabolism: Valine, Leucine and Isoleucine biosynthesis: 1, 1
- Valine, leucine and isoleucine biosynthesis: 1, 1
- Biosynthesis of steroids: 1, 1
- Nicotinate and nicotinamide metabolism: 1, 1
- Glycine, serine and threonine metabolism;Lysine biosynthesis: 1, 1
- Glutathione metabolism: 1, 1
- Calvin cycle/Pentose phosphate pathway: 1, 2
- Fatty Acid Metabolism: 1, 0
- Propanoate metabolism: 1, 6
- Valine, leucine and isoleucine degradation: 1, 4
- Porphyrin and chlorophyll metabolism: 1, 1
- Sulfite metabolism: 1, 2
- Glycerolipid metabolism: 1, 0

Biomass reaction BIOMASS_Mfumariolicum_Pic: 0.138969 L-arginine [cytosol] + 0.458322 L-glutamate [cytosol] + 0.330397 glycine [cytosol] + 0.0846699 L-histidine [cytosol] + 0.17026 L-isoleucine [cytosol] + 0.324875 L-alanine [cytosol] + 0.0156455 L-aspartate [cytosol] + 0.285301 L-leucine [cytosol] + 0.297265 L-lysine [cytosol] + 0.0837496 L-methionine [cytosol] + 0.194189 L-phenylalanine [cytosol] + 0.326715 L-proline [cytosol] + 0.222719 L-serine [cytosol] + 0.201551 L-threonine [cytosol] + 0.11412 L-tyrosine [cytosol] + 0.22732 L-valine [cytosol] + 0.0303707 L-cysteine [cytosol] + 0.109519 L-asparagine [cytosol] + 0.138049 L-glutamine [cytosol] + 0.0662634 L-tryptophan [cytosol] + 0.00920325 Copper [cytosol] + 0.0644228 Mg2+ [cytosol] + 0.00542992 Fe2+ [cytosol] + 0.000920325 Cobalt [cytosol] + 0.00920325 Calcium [cytosol] + 0.19695 Chloride [cytosol] + 0.161977 K+ [cytosol] + 0.0358927 Na+ [cytosol] + 0.000920325 Zn2+ [cytosol] + 0.00290639 molybdate [cytosol] + 0.00120356 Manganese [cytosol] + 0.00184065 GDP-alpha-D-mannose [cytosol] + 0.0239285 sucrose [cytosol] + 0.107678 Glycogen [cytosol] + 0.0487772 a nascent peptidoglycan with (L-alanyl-gamma-D-glutamyl-meso-2,6-diaminopimeloyl-D-alanyl-D-alanine) pentapeptide [cytosol] + 0.00184065 alpha-Kdo-(2->4)-alpha-Kdo-(2->6)-lipid IVA (E. coli) [cytosol] + 0.000202472 coenzyme A [cytosol] + 0.000202472 Flavin adenine dinucleotide oxidized [cytosol] + 0.000202472 FMN [cytosol] + 9.20325e-05 myo-inositol [cytosol] + 0.000205233 pyridoxal 5'-phosphate [cytosol] + 9.20325e-05 riboflavin [cytosol] + 0.000202472 S-adenosyl-L-methionine [cytosol] + 0.000205233 siroheme [cytosol] + 9.20325e-05 thiamine diphosphate [cytosol] + 0.000202472 ubiquinol(8) [periplasm] + 9.20325e-05 biotin [cytosol] + 9.20325e-05 menaquinol-8 [periplasm] + 0.000205233 5,10-methylenetetrahydrofolate mono-L-glutamate [cytosol] + 0.000205233 a tetrahydrofolate [cytosol] + 0.000202472 10-formyl-THF mono-L-glutamate [cytosol] + 0.000202472 protoheme [cytosol] + 0.000920325 NADPH [cytosol] + 0.834562 NAD+ [cytosol] + 0.00193268 dATP [cytosol] + 0.00184065 dCTP [cytosol] + 0.00184065 dGTP [cytosol] + 0.00193268 dTTP [cytosol] + 0.0422429 tetradecanoate [cytosol] + 0.124704 palmitate [cytosol] + 0.140442 stearate [cytosol] + 0.00552195 2-phospho-D-glycerate [cytosol] + 9.20325e-05 acetyl-CoA [cytosol] + 0.000920325 citrate [cytosol] + 0.000138049 D-gluconate 6-phosphate [cytosol] + 0.00184065 D-glucopyranose 6-phosphate [cytosol] + 0.000920325 beta-D-fructose 1,6-bisphosphate [cytosol] + 0.00276098 beta-D-fructofuranose 6-phosphate [cytosol] + 0.000920325 fumarate [cytosol] + 0.00276098 D-glyceraldehyde 3-phosphate [cytosol] + 0.0036813 (S)-malate [cytosol] + 0.00460163 phosphoenolpyruvate [cytosol] + 0.0266894 diphosphate [cytosol] + 0.0138049 pyruvate [cytosol] + 0.000920325 D-ribulose 5-phosphate [cytosol] + 0.00184065 succinate [cytosol] + 0.0246647 phosphatidylglycerol (dioctadecanoyl, n-C18:0) [cytosol] + 0.0219037 phosphatidylglycerol (dihexadecanoyl, n-C16:0) [cytosol] + 0.00745463 phosphatidylglycerol (ditetradecanoyl, n-C14:0) [cytosol] + 0.000837496 phosphatidylserine (dioctadecanoyl, n-C18:0) [cytosol] + 0.000743623 1,2-dipalmitoyl-phosphatidylserine [cytosol] + 0.000252169 phosphatidylserine (1,2-dimyristoyl) [cytosol] + 0.0359847 1,2-dioctadecanoyl-phosphatidyl-ethanolamine [cytosol] + 0.0319353 1,2-dipalmitoyl-phosphatidyl-ethanolamine [cytosol] + 0.0108598 1,2-dimyristoyl-phosphatidyl-ethanolamine [cytosol] + 0.0248488 cardiolipin C18:0 [cytosol] + 0.0219958 cardiolipin (tetrahexadecanoyl, n-C16:0) [cytosol] + 0.00745463 cardiolipin (tetratetradecanoyl, n-C14:0) [cytosol] + 10.906 ATP [cytosol] + 0.0432553 CTP [cytosol] + 0.0432553 GTP [cytosol] + 0.0460163 UTP [cytosol] + 0.0377333 tetrahymanol [cytosol] + 0.0073626 aminobacteriohopanetriol [cytosol] + 0.036813 squalene [cytosol] + 10.86 H2O [cytosol] => 10.6759 phosphate [cytosol] + 0.834562 NADH [cytosol] + 0.000920325 NADP+ [cytosol] + 10.0264 H+ [cytosol] + Biomass: total [cytosol] + 10.86 ADP [cytosol]